GCF_964251955.1 (pascalaldo/bigg_models_data): Valine, leucine and isoleucine degradation
Organism: an organism or community that the file does not name
3 reactions and 3 genes.
The model file names no subsystems; reactions are grouped by the subsystem or pathway that their identifiers have in BiGG, VMH, KEGG or MetaCyc, so a group may be only a fragment of its pathway.

1. 2 Methylprop 2 enoyl CoA  2 Methylbut 2 enoyl CoA (ECOAH9ir), EC 4.2.1.17
   Trans-2-Methylbut-2-enoyl-CoA + H2O -> (S)-3-Hydroxy-2-methylbutyryl-CoA  (cytosol)
   Genes: CLOINNGCF_964251955_08645
   Rhea 31119, 31120; KEGG R04204; MetaNetX MNXR97894

2. 3 hydroxyacyl CoA dehydrogenase  2 Methylacetoacetyl CoA (HACD9), EC 1.1.1.178, 1.1.1.35
   (S)-3-Hydroxy-2-methylbutyryl-CoA + NAD+ <-> 2-Methyl-3-acetoacetyl-CoA + H+ + NADH  (cytosol)
   Genes: CLOINNGCF_964251955_07020
   Rhea 13281, 13282; KEGG R04203; MetaNetX MNXR100550

3. 2-Methylacetyl-CoA thiolase (MACCOAT), EC 2.3.1.16, 2.3.1.9
   2-Methyl-3-acetoacetyl-CoA + CoA -> Acetyl-CoA + Propanoyl-CoA  (cytosol)
   Genes: CLOINNGCF_964251955_08670
   Rhea 30719, 30720; KEGG R00927; MetaNetX MNXR95195

Genes: CLOINNGCF_964251955_08645, CLOINNGCF_964251955_07020, CLOINNGCF_964251955_08670